bin62.mdl (vicru93/Community-scale-metabolic-modelling-in-AD): Glycerophospholipid metabolism
Organism: an organism or community that the file does not name
72 reactions and 15 genes.
The model file names no subsystems; reactions are grouped by the subsystem or pathway that their identifiers have in BiGG, VMH, KEGG or MetaCyc, so a group may be only a fragment of its pathway.

- H2O + 1-Acyl-sn-glycero-3-phosphoethanolamine hexadec-9-enoyl <-> H+ + Glycerophosphoethanolamine + hexadecenoate in the cytosol. Lysophospholipase L1 (2-acylglycerophosphoethanolamine, n-C16:1) (periplasm) (EC 3.1.1.5), encoded by bin62.fa_assembly.RAST.CDS.618.
- H2O + 2-Acyl-sn-glycero-3-phosphoethanolamine dodecanoyl <-> H+ + Glycerophosphoethanolamine + ddca in the cytosol. Lysophospholipase L2 (2-acylglycerophosphoethanolamine, n-C12:0) (EC 3.1.1.5), encoded by bin62.fa_assembly.RAST.CDS.618.
- H2O + L-2-Lysophosphatidylethanolamine <-> H+ + Glycerophosphoethanolamine + octadecenoate in the cytosol. Lysophospholipase L1 (2-acylglycerophosphoethanolamine, n-C18:1) (periplasm) (EC 3.1.1.5), encoded by bin62.fa_assembly.RAST.CDS.618.
- H2O + 2-Acyl-sn-glycero-3-phosphoethanolamine (n-C16:0) <-> H+ + Palmitate + Glycerophosphoethanolamine in the cytosol. Lysophospholipase L2 (2-acylglycerophosphoethanolamine, n-C16:0) (EC 3.1.1.5), encoded by bin62.fa_assembly.RAST.CDS.618.
- H2O + 1-hexadecanoyl-sn-glycerol 3-phosphate <-> 2 H+ + Glycerol-3-phosphate + Palmitate in the cytosol. Lysophospholipase L1 (2-acylglycerophosphotidate, n-C16:0) (periplasm) (EC 3.1.1.5), encoded by bin62.fa_assembly.RAST.CDS.618.
- H2O + 2-dodecanoyl-sn-glycerol 3-phosphate <-> 2 H+ + Glycerol-3-phosphate + ddca in the cytosol. Lysophospholipase L2 (2-acylglycerophosphotidate, n-C12:0) (EC 3.1.1.5), encoded by bin62.fa_assembly.RAST.CDS.618.
- H2O + 1-dodecanoyl-sn-glycerol 3-phosphate <-> H+ + Glycerol-3-phosphate + ddca in the cytosol. Lysophospholipase L1 (2-acylglycerophosphotidate, n-C12:0) (periplasm) (EC 3.1.1.5), encoded by bin62.fa_assembly.RAST.CDS.618.
- H2O + 2-octadec-11-enoyl-sn-glycerol 3-phosphate <-> 2 H+ + Glycerol-3-phosphate + octadecenoate in the cytosol. Lysophospholipase L2 (2-acylglycerophosphotidate, n-C18:1) (EC 3.1.1.5), encoded by bin62.fa_assembly.RAST.CDS.618.
- H2O + 1-octadec-11-enoyl-sn-glycerol 3-phosphate <-> 2 H+ + Glycerol-3-phosphate + octadecenoate in the cytosol. Lysophospholipase L1 (2-acylglycerophosphotidate, n-C18:1) (periplasm) (EC 3.1.1.5), encoded by bin62.fa_assembly.RAST.CDS.618.
- H+ + Glycerol-3-phosphate + Octadecanoyl-ACP -> ACP + 1-octadecanoyl-sn-glycerol 3-phosphate in the cytosol. glycerol-3-phosphate acyltransferase (C18:0) (EC 2.3.1.15), encoded by bin62.fa_assembly.RAST.CDS.99 and bin62.fa_assembly.RAST.CDS.99_mRNA.
- H2O + 1-octadecanoyl-sn-glycerol 3-phosphate <-> H+ + Glycerol-3-phosphate + ocdca in the cytosol. Lysophospholipase L1 (2-acylglycerophosphotidate, n-C18:0) (periplasm) (EC 3.1.1.5), encoded by bin62.fa_assembly.RAST.CDS.618.
- Glycerol-3-phosphate + CDP-1,2-dihexadecanoylglycerol <-> CMP + Phosphatidylglycerophosphate dihexadecanoyl in the cytosol. Phosphatidylglycerol synthase (n-C16:0) (EC 2.7.8.5), encoded by bin62.fa_assembly.RAST.CDS.749_mRNA and bin62.fa_assembly.RAST.CDS.626_mRNA and bin62.fa_assembly.RAST.CDS.749 and bin62.fa_assembly.RAST.CDS.626.
- Glycerol-3-phosphate + CDP-1,2-dioctadec-11-enoylglycerol <-> CMP + Phosphatidylglycerophosphate dioctadec-11-enoyl in the cytosol. Phosphatidylglycerol synthase (n-C18:1) (EC 2.7.8.5), encoded by bin62.fa_assembly.RAST.CDS.749_mRNA and bin62.fa_assembly.RAST.CDS.626_mRNA and bin62.fa_assembly.RAST.CDS.749 and bin62.fa_assembly.RAST.CDS.626.
- H2O + 2-octadecanoyl-sn-glycerol 3-phosphate <-> 2 H+ + Glycerol-3-phosphate + ocdca in the cytosol. Lysophospholipase L2 (2-acylglycerophosphotidate, n-C18:0) (EC 3.1.1.5), encoded by bin62.fa_assembly.RAST.CDS.618.
- H2O + 2-hexadec-9-enoyl-sn-glycerol 3-phosphate <-> 2 H+ + Glycerol-3-phosphate + hexadecenoate in the cytosol. Lysophospholipase L2 (2-acylglycerophosphotidate, n-C16:1) (EC 3.1.1.5), encoded by bin62.fa_assembly.RAST.CDS.618.
- Glycerol-3-phosphate + Dodecanoyl-ACP -> ACP + 1-dodecanoyl-sn-glycerol 3-phosphate in the cytosol. glycerol-3-phosphate acyltransferase (C12:0) (EC 2.3.1.15), encoded by bin62.fa_assembly.RAST.CDS.44_mRNA and bin62.fa_assembly.RAST.CDS.99 and bin62.fa_assembly.RAST.CDS.44 and bin62.fa_assembly.RAST.CDS.99_mRNA.
- Glycerol-3-phosphate + CDP-1,2-dioctadecanoylglycerol <-> CMP + Phosphatidylglycerophosphate dioctadecanoyl in the cytosol. Phosphatidylglycerol synthase (n-C18:0) (EC 2.7.8.5), encoded by bin62.fa_assembly.RAST.CDS.749_mRNA and bin62.fa_assembly.RAST.CDS.626_mRNA and bin62.fa_assembly.RAST.CDS.749 and bin62.fa_assembly.RAST.CDS.626.
- H2O + Phosphatidylglycerophosphate dioctadecanoyl -> Phosphate + H+ + Phosphatidylglycerol dioctadecanoyl in the cytosol. phosphatidylglycerol phosphate phosphatase (n-C18:0) (EC 3.1.3.27), no gene assigned.
- H2O + 2-hexadecanoyl-sn-glycerol 3-phosphate <-> 2 H+ + Glycerol-3-phosphate + Palmitate in the cytosol. Lysophospholipase L2 (2-acylglycerophosphotidate, n-C16:0) (EC 3.1.1.5), encoded by bin62.fa_assembly.RAST.CDS.618.
- Glycerol-3-phosphate + Myristoyl-ACP -> ACP + 1-tetradecanoyl-sn-glycerol 3-phosphate in the cytosol. glycerol-3-phosphate acyltransferase (C14:0) (EC 2.3.1.15), encoded by bin62.fa_assembly.RAST.CDS.99 and bin62.fa_assembly.RAST.CDS.99_mRNA.
- H2O + 1-tetradecanoyl-sn-glycerol 3-phosphate <-> H+ + Glycerol-3-phosphate + Myristic acid in the cytosol. Lysophospholipase L1 (2-acylglycerophosphotidate, n-C14:0) (periplasm) (EC 3.1.1.5), encoded by bin62.fa_assembly.RAST.CDS.618.
- 2 H+ + Glycerol-3-phosphate + Octadecenoyl-ACP -> ACP + 1-octadec-11-enoyl-sn-glycerol 3-phosphate in the cytosol. glycerol-3-phosphate acyltransferase (C18:1) (EC 2.3.1.15), encoded by bin62.fa_assembly.RAST.CDS.99 and bin62.fa_assembly.RAST.CDS.99_mRNA.
- Glycerol-3-phosphate + CDP-1,2-ditetradec-7-enoylglycerol <-> CMP + Phosphatidylglycerophosphate ditetradec-7-enoyl in the cytosol. Phosphatidylglycerol synthase (n-C14:1) (EC 2.7.8.5), encoded by bin62.fa_assembly.RAST.CDS.749_mRNA and bin62.fa_assembly.RAST.CDS.626_mRNA and bin62.fa_assembly.RAST.CDS.749 and bin62.fa_assembly.RAST.CDS.626.
- H2O + 2-tetradecanoyl-sn-glycerol 3-phosphate <-> 2 H+ + Glycerol-3-phosphate + Myristic acid in the cytosol. Lysophospholipase L2 (2-acylglycerophosphotidate, n-C14:0) (EC 3.1.1.5), encoded by bin62.fa_assembly.RAST.CDS.618.
- H2O + Glycerophosphoserine <-> L-Serine + H+ + Glycerol-3-phosphate in the cytosol. Glycerophosphodiester phosphodiesterase (Glycerophosphoserine) (EC 3.1.4.46), encoded by bin62.fa_assembly.RAST.CDS.510_mRNA and bin62.fa_assembly.RAST.CDS.783_mRNA and bin62.fa_assembly.RAST.CDS.510 and bin62.fa_assembly.RAST.CDS.783.
- L-Serine + CDP-1,2-dioctadecanoylglycerol -> CMP + 2 H+ + phosphatidylserine dioctadecanoyl in the cytosol. Phosphatidylserine syntase (n-C18:0) (EC 2.7.8.8), no gene assigned.
- phosphatidylserine dioctadecanoyl + 2 H+ -> CO2 + phosphatidylethanolamine dioctadecanoyl in the cytosol. Phosphatidylserine decarboxylase (n-C18:0) (EC 4.1.1.65), no gene assigned.
- 2 H+ + Glycerol-3-phosphate + Tetradecenoyl-ACP -> ACP + 1-tetradec-7-enoyl-sn-glycerol 3-phosphate in the cytosol. glycerol-3-phosphate acyltransferase (C14:1) (EC 2.3.1.15), encoded by bin62.fa_assembly.RAST.CDS.44_mRNA and bin62.fa_assembly.RAST.CDS.99 and bin62.fa_assembly.RAST.CDS.44 and bin62.fa_assembly.RAST.CDS.99_mRNA.
- H2O + 1-tetradec-7-enoyl-sn-glycerol 3-phosphate -> 2 H+ + Glycerol-3-phosphate + tetradecenoate in the cytosol. Lysophospholipase L1 (2-acylglycerophosphotidate, n-C14:1) (periplasm) (EC 3.1.1.5), encoded by bin62.fa_assembly.RAST.CDS.618.
- Glycerol-3-phosphate + CDP-1,2-ditetradecanoylglycerol <-> CMP + Phosphatidylglycerophosphate ditetradecanoyl in the cytosol. Phosphatidylglycerol synthase (n-C14:0) (EC 2.7.8.5), encoded by bin62.fa_assembly.RAST.CDS.749_mRNA and bin62.fa_assembly.RAST.CDS.626_mRNA and bin62.fa_assembly.RAST.CDS.749 and bin62.fa_assembly.RAST.CDS.626.
- 2 H+ + Glycerol-3-phosphate + Hexadecenoyl-ACP -> ACP + 1-hexadec-9-enoyl-sn-glycerol 3-phosphate in the cytosol. glycerol-3-phosphate acyltransferase (C16:1) (EC 2.3.1.15), encoded by bin62.fa_assembly.RAST.CDS.99 and bin62.fa_assembly.RAST.CDS.99_mRNA.
- H2O + 1-hexadec-9-enoyl-sn-glycerol 3-phosphate <-> 2 H+ + Glycerol-3-phosphate + hexadecenoate in the cytosol. Lysophospholipase L1 (2-acylglycerophosphotidate, n-C16:1) (periplasm) (EC 3.1.1.5), encoded by bin62.fa_assembly.RAST.CDS.618.
- 2 H+ + Glycerol-3-phosphate + Palmitoyl-ACP -> ACP + 1-hexadecanoyl-sn-glycerol 3-phosphate in the cytosol. glycerol-3-phosphate acyltransferase (C16:0) (EC 2.3.1.15), encoded by (bin62.fa_assembly.RAST.CDS.99 and bin62.fa_assembly.RAST.CDS.99_mRNA) or (bin62.fa_assembly.RAST.CDS.44_mRNA and bin62.fa_assembly.RAST.CDS.44).
- Glycerol-3-phosphate + CDP-1,2-didodecanoylglycerol <-> CMP + Phosphatidylglycerophosphate didodecanoyl in the cytosol. Phosphatidylglycerol synthase (n-C12:0) (EC 2.7.8.5), encoded by bin62.fa_assembly.RAST.CDS.749_mRNA and bin62.fa_assembly.RAST.CDS.626_mRNA and bin62.fa_assembly.RAST.CDS.749 and bin62.fa_assembly.RAST.CDS.626.
- Glycerol-3-phosphate + CDP-1,2-dihexadec-9-enoylglycerol <-> CMP + Phosphatidylglycerophosphate dihexadec-9-enoyl in the cytosol. Phosphatidylglycerol synthase (n-C16:1) (EC 2.7.8.5), encoded by bin62.fa_assembly.RAST.CDS.749_mRNA and bin62.fa_assembly.RAST.CDS.626_mRNA and bin62.fa_assembly.RAST.CDS.749 and bin62.fa_assembly.RAST.CDS.626.
- H2O + 1-Acyl-sn-glycero-3-phosphoglycerol hexadec-9-enoyl <-> H+ + Glycerophosphoglycerol + hexadecenoate in the cytosol. Lysophospholipase L1 (2-acylglycerophosphoglycerol, n-C16:1) (periplasm) (EC 3.1.1.5), encoded by bin62.fa_assembly.RAST.CDS.618.
- H2O + Glycerophosphoglycerol -> H+ + Glycerol-3-phosphate + Glycerol in the cytosol. Glycerophosphodiester phosphodiesterase (Glycerophosphoglycerol) (EC 3.1.4.46), encoded by bin62.fa_assembly.RAST.CDS.510_mRNA and bin62.fa_assembly.RAST.CDS.783_mRNA and bin62.fa_assembly.RAST.CDS.510 and bin62.fa_assembly.RAST.CDS.783.
- H2O + 2-Acyl-sn-glycero-3-phosphoglycerol dodecanoyl <-> H+ + ddca + Glycerophosphoglycerol in the cytosol. Lysophospholipase L2 (2-acylglycerophosphoglycerol, n-C12:0) (EC 3.1.1.5), encoded by bin62.fa_assembly.RAST.CDS.618.
- H2O + 1-Acyl-sn-glycero-3-phosphoethanolamine dodecanoyl <-> H+ + Glycerophosphoethanolamine + ddca in the cytosol. Lysophospholipase L1 (2-acylglycerophosphoethanolamine, n-C12:0) (periplasm) (EC 3.1.1.5), encoded by bin62.fa_assembly.RAST.CDS.618.
- H2O + 2-Acyl-sn-glycero-3-phosphoethanolamine octadec-11-enoyl <-> H+ + Glycerophosphoethanolamine + octadecenoate in the cytosol. Lysophospholipase L2 (2-acylglycerophosphoethanolamine, n-C18:1) (EC 3.1.1.5), encoded by bin62.fa_assembly.RAST.CDS.618.
- H2O + 2-Acyl-sn-glycero-3-phosphoethanolamine tetradecanoyl <-> H+ + Glycerophosphoethanolamine + Myristic acid in the cytosol. Lysophospholipase L2 (2-acylglycerophosphoethanolamine, n-C14:0) (EC 3.1.1.5), encoded by bin62.fa_assembly.RAST.CDS.618.
- H2O + 2-Acyl-sn-glycero-3-phosphoethanolamine (n-C18:0) <-> H+ + Glycerophosphoethanolamine + ocdca in the cytosol. Lysophospholipase L2 (2-acylglycerophosphoethanolamine, n-C18:0) (EC 3.1.1.5), encoded by bin62.fa_assembly.RAST.CDS.618.
- H2O + 1-Acyl-sn-glycero-3-phosphoethanolamine tetradecanoyl <-> H+ + Glycerophosphoethanolamine + Myristic acid in the cytosol. Lysophospholipase L1 (2-acylglycerophosphoethanolamine, n-C14:0) (periplasm) (EC 3.1.1.5), encoded by bin62.fa_assembly.RAST.CDS.618.
- H2O + Glycerophosphoethanolamine -> H+ + Glycerol-3-phosphate + Aminoethanol in the cytosol. sn-Glycero-3-phosphoethanolamine glycerophosphohydrolase (EC 3.1.4.46, 3.1.4.2), encoded by bin62.fa_assembly.RAST.CDS.510_mRNA and bin62.fa_assembly.RAST.CDS.783_mRNA and bin62.fa_assembly.RAST.CDS.510 and bin62.fa_assembly.RAST.CDS.783.
- H2O + 1-Acyl-sn-glycero-3-phosphoethanolamine hexadecanoyl <-> H+ + Palmitate + Glycerophosphoethanolamine in the cytosol. Lysophospholipase L1 (2-acylglycerophosphoethanolamine, n-C16:0) (periplasm) (EC 3.1.1.5), encoded by bin62.fa_assembly.RAST.CDS.618.
- H2O + 1-Acyl-sn-glycero-3-phosphoglycerol hexadecanoyl <-> H+ + Palmitate + Glycerophosphoglycerol in the cytosol. Lysophospholipase L1 (2-acylglycerophosphoglycerol, n-C16:0) (periplasm) (EC 3.1.1.5), encoded by bin62.fa_assembly.RAST.CDS.618.
- H2O + 2-Acyl-sn-glycero-3-phosphoglycerol hexadecanoyl <-> H+ + Palmitate + Glycerophosphoglycerol in the cytosol. Lysophospholipase L2 (2-acylglycerophosphoglycerol, n-C16:0) (EC 3.1.1.5), encoded by bin62.fa_assembly.RAST.CDS.618.
- H2O + 1-Acyl-sn-glycero-3-phosphoglycerol octadecanoyl <-> H+ + ocdca + Glycerophosphoglycerol in the cytosol. Lysophospholipase L1 (2-acylglycerophosphoglycerol, n-C18:0) (periplasm) (EC 3.1.1.5), encoded by bin62.fa_assembly.RAST.CDS.618.
- H2O + 2-Acyl-sn-glycero-3-phosphoglycerol octadecanoyl <-> H+ + ocdca + Glycerophosphoglycerol in the cytosol. Lysophospholipase L2 (2-acylglycerophosphoglycerol, n-C18:0) (EC 3.1.1.5), encoded by bin62.fa_assembly.RAST.CDS.618.
- H+ + ocdca + 2-octadecanoyl-sn-glycerol 3-phosphate -> H2O + 1,2-dioctadecanoyl-sn-glycerol 3-phosphate in the cytosol. Phospholipase A1 (phosphatidate, n-C18:0) (periplasm) (EC 3.1.1.32), no gene assigned.
- CTP + 1,2-dioctadecanoyl-sn-glycerol 3-phosphate -> PPi + H+ + CDP-1,2-dioctadecanoylglycerol in the cytosol. CDP-diacylglycerol synthetase (n-C18:0) (EC 2.7.7.41), encoded by bin62.fa_assembly.RAST.CDS.714_mRNA and bin62.fa_assembly.RAST.CDS.714.
- H2O + 1-Acyl-sn-glycero-3-phosphoglycerol tetradec-7-enoyl <-> H+ + Glycerophosphoglycerol + tetradecenoate in the cytosol. Lysophospholipase L1 (2-acylglycerophosphoglycerol, n-C14:1) (periplasm) (EC 3.1.1.5), encoded by bin62.fa_assembly.RAST.CDS.618.
- H2O + 2-Acyl-sn-glycero-3-phosphoglycerol tetradecanoyl <-> H+ + Glycerophosphoglycerol + Myristic acid in the cytosol. Lysophospholipase L2 (2-acylglycerophosphoglycerol, n-C14:0) (EC 3.1.1.5), encoded by bin62.fa_assembly.RAST.CDS.618.
- H2O + 2-Acyl-sn-glycero-3-phosphoglycerol octadec-11-enoyl <-> H+ + Glycerophosphoglycerol + octadecenoate in the cytosol. Lysophospholipase L2 (2-acylglycerophosphoglycerol, n-C18:1) (EC 3.1.1.5), encoded by bin62.fa_assembly.RAST.CDS.618.
- H2O + 1-Acyl-sn-glycero-3-phosphoglycerol dodecanoyl <-> H+ + ddca + Glycerophosphoglycerol in the cytosol. Lysophospholipase L1 (2-acylglycerophosphoglycerol, n-C12:0) (periplasm) (EC 3.1.1.5), encoded by bin62.fa_assembly.RAST.CDS.618.
- H2O + 1-Acyl-sn-glycero-3-phosphoglycerol tetradecanoyl <-> H+ + Glycerophosphoglycerol + Myristic acid in the cytosol. Lysophospholipase L1 (2-acylglycerophosphoglycerol, n-C14:0) (periplasm) (EC 3.1.1.5), encoded by bin62.fa_assembly.RAST.CDS.618.
- H2O + 1-Acyl-sn-glycero-3-phosphoglycerol octadec-11-enoyl <-> H+ + Glycerophosphoglycerol + octadecenoate in the cytosol. Lysophospholipase L1 (2-acylglycerophosphoglycerol, n-C18:1) (periplasm) (EC 3.1.1.5), encoded by bin62.fa_assembly.RAST.CDS.618.
- H2O + 2-Acyl-sn-glycero-3-phosphoglycerol hexadec-9-enoyl <-> H+ + Glycerophosphoglycerol + hexadecenoate in the cytosol. Lysophospholipase L2 (2-acylglycerophosphoglycerol, n-C16:1) (EC 3.1.1.5), encoded by bin62.fa_assembly.RAST.CDS.618.
- H2O + 2-Acyl-sn-glycero-3-phosphoethanolamine hexadec-9-enoyl <-> H+ + Glycerophosphoethanolamine + hexadecenoate in the cytosol. Lysophospholipase L2 (2-acylglycerophosphoethanolamine, n-C16:1) (EC 3.1.1.5), encoded by bin62.fa_assembly.RAST.CDS.618.
- H2O + 1-Acyl-sn-glycero-3-phosphoethanolamine tetradec-7-enoyl <-> H+ + Glycerophosphoethanolamine + tetradecenoate in the cytosol. Lysophospholipase L1 (2-acylglycerophosphoethanolamine, n-C14:1) (periplasm) (EC 3.1.1.5), encoded by bin62.fa_assembly.RAST.CDS.618.
- CTP + 1,2-ditetradec-7-enoyl-sn-glycerol 3-phosphate -> PPi + H+ + CDP-1,2-ditetradec-7-enoylglycerol in the cytosol. CDP-diacylglycerol synthetase (n-C14:1) (EC 2.7.7.41), encoded by bin62.fa_assembly.RAST.CDS.714_mRNA and bin62.fa_assembly.RAST.CDS.714.
- H2O + Glycerophosphocholine -> H+ + Glycerol-3-phosphate + Choline in the cytosol. sn-Glycero-3-phosphocholine glycerophosphohydrolase (EC 3.1.4.46, 3.1.4.2), encoded by bin62.fa_assembly.RAST.CDS.510_mRNA and bin62.fa_assembly.RAST.CDS.783_mRNA and bin62.fa_assembly.RAST.CDS.510 and bin62.fa_assembly.RAST.CDS.783.
- CTP + 1,2-didodecanoyl-sn-glycerol 3-phosphate -> PPi + H+ + CDP-1,2-didodecanoylglycerol in the cytosol. CDP-diacylglycerol synthetase (n-C12:0) (EC 2.7.7.41), encoded by bin62.fa_assembly.RAST.CDS.714_mRNA and bin62.fa_assembly.RAST.CDS.714.
- CTP + 1,2-dihexadec-9-enoyl-sn-glycerol 3-phosphate -> PPi + H+ + CDP-1,2-dihexadec-9-enoylglycerol in the cytosol. CDP-diacylglycerol synthetase (n-C16:1) (EC 2.7.7.41), encoded by bin62.fa_assembly.RAST.CDS.714_mRNA and bin62.fa_assembly.RAST.CDS.714.
- H2O + 2-Acyl-sn-glycero-3-phosphoglycerol tetradec-7-enoyl -> H+ + Glycerophosphoglycerol + tetradecenoate in the cytosol. Lysophospholipase L2 (2-acylglycerophosphoglycerol, n-C14:1) (EC 3.1.1.5), encoded by bin62.fa_assembly.RAST.CDS.618.
- H2O + 2-Acyl-sn-glycero-3-phosphoethanolamine tetradec-7-enoyl -> H+ + Glycerophosphoethanolamine + tetradecenoate in the cytosol. Lysophospholipase L2 (2-acylglycerophosphoethanolamine, n-C14:1) (EC 3.1.1.5), encoded by bin62.fa_assembly.RAST.CDS.618.
- CTP + 1,2-dioctadec-11-enoyl-sn-glycerol 3-phosphate -> PPi + H+ + CDP-1,2-dioctadec-11-enoylglycerol in the cytosol. CDP-diacylglycerol synthetase (n-C18:1) (EC 2.7.7.41), encoded by bin62.fa_assembly.RAST.CDS.714_mRNA and bin62.fa_assembly.RAST.CDS.714.
- CTP + 1,2-dihexadecanoyl-sn-glycerol 3-phosphate -> PPi + H+ + CDP-1,2-dihexadecanoylglycerol in the cytosol. CDP-diacylglycerol synthetase (n-C16:0) (EC 2.7.7.41), encoded by bin62.fa_assembly.RAST.CDS.714_mRNA and bin62.fa_assembly.RAST.CDS.714.
- H2O + H+ + L-2-Lysophosphatidylethanolamine -> Glycerophosphoethanolamine + ocdca in the cytosol. Lysophospholipase L1 (2-acylglycerophosphoethanolamine, n-C18:0) (periplasm) (EC 3.1.1.5), encoded by bin62.fa_assembly.RAST.CDS.618.
- H2O + 2-tetradec-7-enoyl-sn-glycerol 3-phosphate -> 2 H+ + Glycerol-3-phosphate + tetradecenoate in the cytosol. Lysophospholipase L2 (2-acylglycerophosphotidate, n-C14:1) (EC 3.1.1.5), encoded by bin62.fa_assembly.RAST.CDS.618.
- CTP + 1,2-ditetradecanoyl-sn-glycerol 3-phosphate -> PPi + H+ + CDP-1,2-ditetradecanoylglycerol in the cytosol. CDP-diacylglycerol synthetase (n-C14:0) (EC 2.7.7.41), encoded by bin62.fa_assembly.RAST.CDS.714_mRNA and bin62.fa_assembly.RAST.CDS.714.
- NADH + H+ + Glycerone-phosphate -> NAD + Glycerol-3-phosphate in the cytosol. sn-Glycerol-3-phosphate:NAD+ 2-oxidoreductase (EC 1.1.1.94, 1.1.1.8), no gene assigned.